BC (cumbof/muODE): pyruvate fermentation to acetoin III
Organism: an organism or community that the file does not name
3 reactions and 2 genes.

1. pyruvate:thiamin diphosphate acetaldehydetransferase (decarboxylating), EC 2.2.1.6
   Pyruvate + H+ + TPP => CO2 + 2-Hydroxyethyl-ThPP  (cytosol)
   Genes: CP022412_2_3352 or CP022412_2_3583

2. 4-Methyl-2-oxopentanoate decarboxylase, EC 4.1.1.72
   H+ + 4MOP => CO2 + 3-Methylbutanal  (cytosol)

3. pyruvate decarboxylase (acetoin-forming)
   Pyruvate + H+ + Acetaldehyde => CO2 + ACTN  (cytosol)
   Genes: CP022412_2_3352